Pathway: Biosynthesis of cofactors - Croceibacter atlanticus
KEGG pathway cat01240
Organism: Croceibacter atlanticus (Prokaryotes > Bacteria > Bacteroidota > Croceibacter)
The steps and any description are KEGG's general ones. This genome's genes are matched to them by orthology.
Class: Pathway map

## Heme biosynthesis, plants and bacteria, glutamate => heme (module M00121, complete in this genome)
1) L-Glutamate => L-Glutamyl-tRNA(Glu). tRNA(Glu) + L-Glutamate + ATP <=> L-Glutamyl-tRNA(Glu) + Diphosphate + AMP (R05578, EC 6.1.1.17). Catalysed by glutamyl-tRNA synthetase: CA2559_03370.
2) L-Glutamyl-tRNA(Glu) => (S)-4-Amino-5-oxopentanoate. L-Glutamyl-tRNA(Glu) + NADPH + H+ <=> (S)-4-Amino-5-oxopentanoate + tRNA(Glu) + NADP+ (R04109, EC 1.2.1.70). Catalysed by glutamyl-tRNA reductase: CA2559_03645.
3) (S)-4-Amino-5-oxopentanoate => 5-Aminolevulinate. 5-Aminolevulinate <=> (S)-4-Amino-5-oxopentanoate (R02272, EC 5.4.3.8). Catalysed by glutamate-1-semialdehyde 2,1-aminomutase: CA2559_00650.
4) 5-Aminolevulinate => Porphobilinogen. 2 5-Aminolevulinate <=> Porphobilinogen + 2 H2O (R00036, EC 4.2.1.24). Catalysed by porphobilinogen synthase: CA2559_03605.
5) Porphobilinogen => Hydroxymethylbilane. 4 Porphobilinogen + H2O <=> Hydroxymethylbilane + 4 Ammonia (R00084, EC 2.5.1.61). Catalysed by hydroxymethylbilane synthase: CA2559_03640.
6) Hydroxymethylbilane => Uroporphyrinogen III. Hydroxymethylbilane <=> Uroporphyrinogen III + H2O (R03165, EC 4.2.1.75). Catalysed by uroporphyrinogen-III synthase: CA2559_01650, CA2559_03635.
7) Uroporphyrinogen III => Coproporphyrinogen III. Uroporphyrinogen III <=> Coproporphyrinogen III + 4 CO2 (R03197, EC 4.1.1.37). Catalysed by uroporphyrinogen decarboxylase: CA2559_03630.
8) Coproporphyrinogen III => Protoporphyrinogen IX. Coproporphyrinogen III + Oxygen <=> Protoporphyrinogen IX + 2 CO2 + 2 H2O (R03220, EC 1.3.3.3). Catalysed by coproporphyrinogen III oxidase: CA2559_03615.
9) Protoporphyrinogen IX => Protoporphyrin. Protoporphyrinogen IX + 3 Acceptor <=> Protoporphyrin + 3 Reduced acceptor (R12605, EC 1.3.99.-). Catalysed by protoporphyrinogen IX oxidase: CA2559_03675.
10) Protoporphyrin => Heme. Protoporphyrin + Fe2+ <=> Heme + 2 H+ (R00310, EC 4.98.1.1). Catalysed by protoporphyrin/coproporphyrin ferrochelatase: CA2559_03660.

## NAD biosynthesis, tryptophan => quinolinate => NAD (module M00912, complete in this genome)
1) L-Tryptophan => L-Formylkynurenine. L-Tryptophan + Oxygen <=> L-Formylkynurenine (R00678, EC 1.13.11.11). Catalysed by tryptophan 2,3-dioxygenase: CA2559_02610.
2) L-Formylkynurenine => L-Kynurenine. L-Formylkynurenine + H2O <=> Formate + L-Kynurenine (R01959, EC 3.5.1.9). Catalysed by arylformamidase: CA2559_11953.
3) L-Kynurenine => 3-Hydroxy-L-kynurenine. L-Kynurenine + Oxygen + NADPH + H+ <=> 3-Hydroxy-L-kynurenine + NADP+ + H2O (R01960, EC 1.14.13.9). Catalysed by kynurenine 3-monooxygenase: CA2559_07400.
4) 3-Hydroxy-L-kynurenine => 3-Hydroxyanthranilate. 3-Hydroxy-L-kynurenine + H2O <=> 3-Hydroxyanthranilate + L-Alanine (R02668, EC 3.7.1.3). Catalysed by kynureninase: CA2559_07761.
5) 3-Hydroxyanthranilate => 2-Amino-3-carboxymuconate semialdehyde. 3-Hydroxyanthranilate + Oxygen <=> 2-Amino-3-carboxymuconate semialdehyde (R02665, EC 1.13.11.6). Catalysed by 3-hydroxyanthranilate 3,4-dioxygenase: CA2559_02445.
6) 2-Amino-3-carboxymuconate semialdehyde => Quinolinate. Quinolinate + H2O <=> 2-Amino-3-carboxymuconate semialdehyde (R04293). Non-enzymatic.
7) Quinolinate => Nicotinate D-ribonucleotide. Nicotinate D-ribonucleotide + Diphosphate + CO2 <=> Quinolinate + 5-Phospho-alpha-D-ribose 1-diphosphate (R03348, EC 2.4.2.19). Catalysed by nicotinate-nucleotide pyrophosphorylase (carboxylating): CA2559_08421.
8) Nicotinate D-ribonucleotide => Deamino-NAD+. ATP + Nicotinate D-ribonucleotide <=> Diphosphate + Deamino-NAD+ (R03005, EC 2.7.7.18). Catalysed by nicotinate-nucleotide adenylyltransferase: CA2559_02205.
9) Deamino-NAD+ => NAD+. ATP + Deamino-NAD+ + Ammonia <=> AMP + Diphosphate + NAD+ (R00189, EC 6.3.1.5). Catalysed by NAD+ synthase: CA2559_06585.

## Pyrimidine ribonucleotide biosynthesis, UMP => UDP/UTP,CDP/CTP (module M00052, complete in this genome)
1) UMP <=> UDP. ATP + UMP <=> ADP + UDP (R00158, EC 2.7.4.22). Catalysed by uridylate kinase: CA2559_04055.
2) UDP <=> UTP. ATP + UDP <=> ADP + UTP (R00156, EC 2.7.4.6). Catalysed by nucleoside-diphosphate kinase: CA2559_10693.
3) UTP => CTP. ATP + UTP + Ammonia <=> ADP + Orthophosphate + CTP (R00571, EC 6.3.4.2). Catalysed by CTP synthase: CA2559_08471. Alternatively: ATP + UTP + L-Glutamine + H2O <=> ADP + Orthophosphate + CTP + L-Glutamate (R00573, EC 6.3.4.2). Catalysed by CTP synthase: CA2559_08471.
4) CTP <=> CDP. ATP + CDP <=> ADP + CTP (R00570, EC 2.7.4.6). Catalysed by nucleoside-diphosphate kinase: CA2559_10693.

## Coenzyme A biosynthesis, pantothenate => CoA (module M00120, complete in this genome)
1) Pantothenate => D-4'-Phosphopantothenate. ATP + Pantothenate <=> ADP + D-4'-Phosphopantothenate (R03018, EC 2.7.1.33). Catalysed by type III pantothenate kinase: CA2559_04225.
2) D-4'-Phosphopantothenate => (R)-4'-Phosphopantothenoyl-L-cysteine. CTP + D-4'-Phosphopantothenate + L-Cysteine <=> CMP + Diphosphate + (R)-4'-Phosphopantothenoyl-L-cysteine (R04231, EC 6.3.2.5). Catalysed by phosphopantothenoylcysteine decarboxylase / phosphopantothenate---cysteine ligase: CA2559_09453.
3) (R)-4'-Phosphopantothenoyl-L-cysteine => Pantetheine 4'-phosphate. (R)-4'-Phosphopantothenoyl-L-cysteine <=> Pantetheine 4'-phosphate + CO2 (R03269, EC 4.1.1.36). Catalysed by phosphopantothenoylcysteine decarboxylase / phosphopantothenate---cysteine ligase: CA2559_09453.
4) Pantetheine 4'-phosphate => Dephospho-CoA. ATP + Pantetheine 4'-phosphate <=> Diphosphate + Dephospho-CoA (R03035, EC 2.7.7.3). Catalysed by pantetheine-phosphate adenylyltransferase: CA2559_07991.
5) Dephospho-CoA => CoA. ATP + Dephospho-CoA <=> ADP + CoA (R00130, EC 2.7.1.24). Catalysed by dephospho-CoA kinase: CA2559_09488.

## Biotin biosynthesis, pimeloyl-ACP/CoA => biotin (module M00123, complete in this genome)
1) Pimeloyl-[acyl-carrier protein] => 8-Amino-7-oxononanoate. Pimeloyl-[acyl-carrier protein] + L-Alanine <=> 8-Amino-7-oxononanoate + Acyl-carrier protein + CO2 (R10124, EC 2.3.1.47). Catalysed by 8-amino-7-oxononanoate synthase: CA2559_05380.
2) New starting compound: Pimeloyl-CoA => 8-Amino-7-oxononanoate. Pimeloyl-CoA + L-Alanine <=> 8-Amino-7-oxononanoate + CoA + CO2 (R03210, EC 2.3.1.47). Catalysed by 8-amino-7-oxononanoate synthase: CA2559_05380.
3) 8-Amino-7-oxononanoate => 7,8-Diaminononanoate. S-Adenosyl-L-methionine + 8-Amino-7-oxononanoate <=> S-Adenosyl-4-methylthio-2-oxobutanoate + 7,8-Diaminononanoate (R03231, EC 2.6.1.62). Catalysed by adenosylmethionine---8-amino-7-oxononanoate aminotransferase: CA2559_05395.
4) 7,8-Diaminononanoate => Dethiobiotin. ATP + 7,8-Diaminononanoate + CO2 <=> ADP + Orthophosphate + Dethiobiotin (R03182, EC 6.3.3.3). Catalysed by dethiobiotin synthetase: CA2559_05390.
5) Dethiobiotin => Biotin. Dethiobiotin + Sulfur donor + 2 S-Adenosyl-L-methionine + 2 e- + 2 H+ <=> Biotin + 2 L-Methionine + 2 5'-Deoxyadenosine (R01078, EC 2.8.1.6). Catalysed by biotin synthase: CA2559_02695.

## Adenine ribonucleotide biosynthesis, IMP => ADP,ATP (module M00049, complete in this genome)
1) IMP => N6-(1,2-Dicarboxyethyl)-AMP. GTP + IMP + L-Aspartate <=> GDP + Orthophosphate + N6-(1,2-Dicarboxyethyl)-AMP (R01135, EC 6.3.4.4). Catalysed by adenylosuccinate synthase: CA2559_08766.
2) N6-(1,2-Dicarboxyethyl)-AMP => AMP. N6-(1,2-Dicarboxyethyl)-AMP <=> Fumarate + AMP (R01083, EC 4.3.2.2). Catalysed by adenylosuccinate lyase: CA2559_06215.
3) AMP => ADP. ATP + AMP <=> 2 ADP (R00127, EC 2.7.4.3). Catalysed by adenylate kinase: CA2559_05570.
4) ADP => ATP. ATP + NDP <=> ADP + Nucleoside triphosphate (R00331, EC 2.7.4.6). Catalysed by nucleoside-diphosphate kinase: CA2559_10693.

## Lipoic acid biosynthesis, plants and bacteria, octanoyl-ACP => dihydrolipoyl-E2/H (module M00881, complete in this genome)
1) Octanoyl-[acp] => [Lipoyl-carrier protein E2]-N6-octanoyl-L-lysine. Octanoyl-[acp] + Lipoyl-carrier protein E2 <=> [Lipoyl-carrier protein E2]-N6-octanoyl-L-lysine + Acyl-carrier protein (R12427, EC 2.3.1.181). Catalysed by lipoyl(octanoyl) transferase: CA2559_05530.
2) [Lipoyl-carrier protein E2]-N6-octanoyl-L-lysine => Enzyme N6-(dihydrolipoyl)lysine. [Lipoyl-carrier protein E2]-N6-octanoyl-L-lysine + [Fe-S] cluster scaffold protein carrying a [4Fe-4S]2+ cluster + 2 S-Adenosyl-L-methionine + 2 Reduced [2Fe-2S] ferredoxin + 8 H+ <=> Enzyme N6-(dihydrolipoyl)lysine + [Fe-S] cluster scaffold protein + 2 Hydrogen sulfide + 4 Fe2+ + 2 L-Methionine + 2 5'-Deoxyadenosine + 2 Oxidized [2Fe-2S] ferredoxin (R12423, EC 2.8.1.8). Catalysed by lipoyl synthase: CA2559_07861.
3) From the substrate of step 1: Octanoyl-[acp] => [Glycine cleavage system H]-N6-octanoyl-L-lysine. Octanoyl-[acp] + Glycine cleavage system H <=> [Glycine cleavage system H]-N6-octanoyl-L-lysine + Acyl-carrier protein (R12428, EC 2.3.1.181). Catalysed by lipoyl(octanoyl) transferase: CA2559_05530.
4) [Glycine cleavage system H]-N6-octanoyl-L-lysine => Dihydrolipoylprotein. [Glycine cleavage system H]-N6-octanoyl-L-lysine + [Fe-S] cluster scaffold protein carrying a [4Fe-4S]2+ cluster + 2 S-Adenosyl-L-methionine + 2 Reduced [2Fe-2S] ferredoxin + 8 H+ <=> Dihydrolipoylprotein + [Fe-S] cluster scaffold protein + 2 Hydrogen sulfide + 4 Fe2+ + 2 L-Methionine + 2 5'-Deoxyadenosine + 2 Oxidized [2Fe-2S] ferredoxin (R12424, EC 2.8.1.8). Catalysed by lipoyl synthase: CA2559_07861.

## Riboflavin biosynthesis, plants and bacteria, GTP => riboflavin/FMN/FAD (module M00125, partly present)
1) GTP => 2,5-Diamino-6-(5-phospho-D-ribosylamino)pyrimidin-4(3H)-one. GTP + 4 H2O <=> Formate + 2,5-Diamino-6-(5-phospho-D-ribosylamino)pyrimidin-4(3H)-one + 2 Orthophosphate (R00425, EC 3.5.4.25). Catalysed by 3,4-dihydroxy 2-butanone 4-phosphate synthase / GTP cyclohydrolase II: CA2559_06265.
2) 2,5-Diamino-6-(5-phospho-D-ribosylamino)pyrimidin-4(3H)-one => 5-Amino-6-(5'-phosphoribosylamino)uracil. 2,5-Diamino-6-(5-phospho-D-ribosylamino)pyrimidin-4(3H)-one + H2O <=> 5-Amino-6-(5'-phosphoribosylamino)uracil + Ammonia (R03459, EC 3.5.4.26). Catalysed by diaminohydroxyphosphoribosylaminopyrimidine deaminase / 5-amino-6-(5-phosphoribosylamino)uracil reductase: CA2559_12713.
3) 5-Amino-6-(5'-phosphoribosylamino)uracil => 5-Amino-6-(5'-phospho-D-ribitylamino)uracil. 5-Amino-6-(5'-phospho-D-ribitylamino)uracil + NADP+ <=> 5-Amino-6-(5'-phosphoribosylamino)uracil + NADPH + H+ (R03458, EC 1.1.1.193). Catalysed by diaminohydroxyphosphoribosylaminopyrimidine deaminase / 5-amino-6-(5-phosphoribosylamino)uracil reductase: CA2559_12713.
4) 5-Amino-6-(5'-phospho-D-ribitylamino)uracil => 5-Amino-6-(1-D-ribitylamino)uracil. Reaction R07280. No gene is listed for this step.
5) New starting compound: D-Ribulose 5-phosphate => L-3,4-Dihydroxybutan-2-one 4-phosphate. D-Ribulose 5-phosphate <=> L-3,4-Dihydroxybutan-2-one 4-phosphate + Formate (R07281, EC 4.1.99.12). Catalysed by 3,4-dihydroxy 2-butanone 4-phosphate synthase / GTP cyclohydrolase II: CA2559_06265.
6) 5-Amino-6-(1-D-ribitylamino)uracil + L-3,4-Dihydroxybutan-2-one 4-phosphate => 6,7-Dimethyl-8-(D-ribityl)lumazine. 5-Amino-6-(1-D-ribitylamino)uracil + L-3,4-Dihydroxybutan-2-one 4-phosphate <=> 6,7-Dimethyl-8-(D-ribityl)lumazine + 2 H2O + Orthophosphate (R04457, EC 2.5.1.78). Catalysed by 6,7-dimethyl-8-ribityllumazine synthase: CA2559_09783.
7) 6,7-Dimethyl-8-(D-ribityl)lumazine => Riboflavin. 2 6,7-Dimethyl-8-(D-ribityl)lumazine <=> Riboflavin + 5-Amino-6-(1-D-ribitylamino)uracil (R00066, EC 2.5.1.9). Catalysed by riboflavin synthase: CA2559_02325.
8) Riboflavin => FMN. ATP + Riboflavin <=> ADP + FMN (R00549, EC 2.7.1.26). Catalysed by riboflavin kinase / FMN adenylyltransferase: CA2559_04030.
9) FMN => FAD. ATP + FMN <=> Diphosphate + FAD (R00161, EC 2.7.7.2). Catalysed by riboflavin kinase / FMN adenylyltransferase: CA2559_04030.

## Pimeloyl-ACP biosynthesis, BioC-BioH pathway, malonyl-ACP => pimeloyl-ACP (module M00572, partly present)
1) Malonyl-[acyl-carrier protein] => Malonyl-[acp] methyl ester. Reaction R09543. No gene is listed for this step.
2) Malonyl-[acp] methyl ester => 3-Ketoglutaryl-[acp] methyl ester. Malonyl-[acp] methyl ester + Malonyl-[acyl-carrier protein] <=> 3-Ketoglutaryl-[acp] methyl ester + CO2 + Acyl-carrier protein (R10115, EC 2.3.1.179, 2.3.1.41). Catalysed by 3-oxoacyl-[acyl-carrier-protein] synthase I: CA2559_03880, CA2559_03905; 3-oxoacyl-[acyl-carrier-protein] synthase II: CA2559_03145, CA2559_05400.
3) 3-Ketoglutaryl-[acp] methyl ester => 3-Hydroxyglutaryl-[acp] methyl ester. 3-Ketoglutaryl-[acp] methyl ester + NADPH + H+ <=> 3-Hydroxyglutaryl-[acp] methyl ester + NADP+ (R10116, EC 1.1.1.100). Catalysed by 3-oxoacyl-[acyl-carrier protein] reductase: CA2559_03910, CA2559_07435, CA2559_08226, CA2559_11298.
4) 3-Hydroxyglutaryl-[acp] methyl ester => Enoylglutaryl-[acp] methyl ester. 3-Hydroxyglutaryl-[acp] methyl ester <=> Enoylglutaryl-[acp] methyl ester + H2O (R10117, EC 4.2.1.59). Catalysed by 3-hydroxyacyl-[acyl-carrier-protein] dehydratase: CA2559_03840, CA2559_10898.
5) Enoylglutaryl-[acp] methyl ester => Glutaryl-[acp] methyl ester. Enoylglutaryl-[acp] methyl ester + NADPH + H+ <=> Glutaryl-[acp] methyl ester + NADP+ (R10118, EC 1.3.1.10). Catalysed by enoyl-[acyl-carrier protein] reductase I: CA2559_09468.
6) Glutaryl-[acp] methyl ester => 3-Ketopimeloyl-[acp] methyl ester. Glutaryl-[acp] methyl ester + Malonyl-[acyl-carrier protein] <=> 3-Ketopimeloyl-[acp] methyl ester + CO2 + Acyl-carrier protein (R10119, EC 2.3.1.179, 2.3.1.41). Catalysed by 3-oxoacyl-[acyl-carrier-protein] synthase I: CA2559_03880, CA2559_03905; 3-oxoacyl-[acyl-carrier-protein] synthase II: CA2559_03145, CA2559_05400.
7) 3-Ketopimeloyl-[acp] methyl ester => 3-Hydroxypimeloyl-[acp] methyl ester. 3-Ketopimeloyl-[acp] methyl ester + NADPH + H+ <=> 3-Hydroxypimeloyl-[acp] methyl ester + NADP+ (R10120, EC 1.1.1.100). Catalysed by 3-oxoacyl-[acyl-carrier protein] reductase: CA2559_03910, CA2559_07435, CA2559_08226, CA2559_11298.
8) 3-Hydroxypimeloyl-[acp] methyl ester => Enoylpimeloyl-[acp] methyl ester. 3-Hydroxypimeloyl-[acp] methyl ester <=> Enoylpimeloyl-[acp] methyl ester + H2O (R10121, EC 4.2.1.59). Catalysed by 3-hydroxyacyl-[acyl-carrier-protein] dehydratase: CA2559_03840, CA2559_10898.
9) Enoylpimeloyl-[acp] methyl ester => Pimeloyl-[acyl-carrier protein] methyl ester. Enoylpimeloyl-[acp] methyl ester + NADPH + H+ <=> Pimeloyl-[acyl-carrier protein] methyl ester + NADP+ (R10122, EC 1.3.1.10). Catalysed by enoyl-[acyl-carrier protein] reductase I: CA2559_09468.
10) Pimeloyl-[acyl-carrier protein] methyl ester => Pimeloyl-[acyl-carrier protein]. Reaction R09725. No gene is listed for this step.

## Tetrahydrofolate biosynthesis, GTP => THF (module M00126, partly present)
1) GTP => Formamidopyrimidine nucleoside triphosphate. GTP + H2O <=> Formamidopyrimidine nucleoside triphosphate (R00428, EC 3.5.4.16). Catalysed by GTP cyclohydrolase IA: CA2559_00785, CA2559_08636.
2) Formamidopyrimidine nucleoside triphosphate => 2,5-Diaminopyrimidine nucleoside triphosphate. Formamidopyrimidine nucleoside triphosphate + H2O <=> 2,5-Diaminopyrimidine nucleoside triphosphate + Formate (R05046, EC 3.5.4.16). Catalysed by GTP cyclohydrolase IA: CA2559_00785, CA2559_08636.
3) 2,5-Diaminopyrimidine nucleoside triphosphate <=> 2,5-Diamino-6-(5'-triphosphoryl-3',4'-trihydroxy-2'-oxopentyl)-amino-4-oxopyrimidine (R05048, EC 3.5.4.16). Catalysed by GTP cyclohydrolase IA: CA2559_00785, CA2559_08636.
4) 2,5-Diamino-6-(5'-triphosphoryl-3',4'-trihydroxy-2'-oxopentyl)-amino-4-oxopyrimidine => 7,8-Dihydroneopterin 3'-triphosphate. 7,8-Dihydroneopterin 3'-triphosphate + H2O <=> 2,5-Diamino-6-(5'-triphosphoryl-3',4'-trihydroxy-2'-oxopentyl)-amino-4-oxopyrimidine (R04639, EC 3.5.4.16). Catalysed by GTP cyclohydrolase IA: CA2559_00785, CA2559_08636.
5) 7,8-Dihydroneopterin 3'-triphosphate => Dihydroneopterin phosphate. Reaction R04638. No gene is listed for this step.
6) Dihydroneopterin phosphate => 7,8-Dihydroneopterin. Reaction R04621. No gene is listed for this step.
* Alternative to steps 5-6: 7,8-Dihydroneopterin 3'-triphosphate => 7,8-Dihydroneopterin. 7,8-Dihydroneopterin 3'-triphosphate + 3 H2O <=> 7,8-Dihydroneopterin + 3 Orthophosphate (R04620, EC 3.1.3.1). Catalysed by alkaline phosphatase D: CA2559_05495.
7) 7,8-Dihydroneopterin => 6-(Hydroxymethyl)-7,8-dihydropterin. 7,8-Dihydroneopterin <=> Glycolaldehyde + 6-(Hydroxymethyl)-7,8-dihydropterin (R03504, EC 4.1.2.25). Catalysed by 7,8-dihydroneopterin aldolase/epimerase/oxygenase: CA2559_03415.
8) 6-(Hydroxymethyl)-7,8-dihydropterin => 6-Hydroxymethyl-7,8-dihydropterin diphosphate. Reaction R03503. No gene is listed for this step.
9) From the product of step 7: 6-(Hydroxymethyl)-7,8-dihydropterin => Dihydropteroate. 6-(Hydroxymethyl)-7,8-dihydropterin + 4-Aminobenzoate <=> Dihydropteroate + H2O (R03066, EC 2.5.1.15). Catalysed by dihydropteroate synthase: CA2559_13508.
10) From the product of step 8: 6-Hydroxymethyl-7,8-dihydropterin diphosphate => Dihydropteroate. 6-Hydroxymethyl-7,8-dihydropterin diphosphate + 4-Aminobenzoate <=> Diphosphate + Dihydropteroate (R03067, EC 2.5.1.15). Catalysed by dihydropteroate synthase: CA2559_13508.
11) Dihydropteroate => Dihydrofolate. ATP + Dihydropteroate + L-Glutamate <=> ADP + Orthophosphate + Dihydrofolate (R02237, EC 6.3.2.12, 6.3.2.17). Catalysed by dihydrofolate synthase / folylpolyglutamate synthase: CA2559_06680.
12) Dihydrofolate <=> Tetrahydrofolate. Tetrahydrofolate + NAD+ <=> Dihydrofolate + NADH + H+ (R00936, EC 1.5.1.3). Catalysed by dihydrofolate reductase: CA2559_13348. Alternatively: Tetrahydrofolate + NADP+ <=> Dihydrofolate + NADPH + H+ (R00939, EC 1.5.1.3). Catalysed by dihydrofolate reductase: CA2559_13348.

## Menaquinone biosynthesis, chorismate (+ polyprenyl-PP) => menaquinol (module M00116, partly present)
1) Chorismate <=> Isochorismate. Reaction R01717. No gene is listed for this step.
2) Isochorismate => 2-Succinyl-5-enolpyruvyl-6-hydroxy-3-cyclohexene-1-carboxylate. Isochorismate + 2-Oxoglutarate <=> 2-Succinyl-5-enolpyruvyl-6-hydroxy-3-cyclohexene-1-carboxylate + CO2 (R08165, EC 2.2.1.9). Catalysed by 2-succinyl-5-enolpyruvyl-6-hydroxy-3-cyclohexene-1-carboxylate synthase: CA2559_11118.
3) 2-Succinyl-5-enolpyruvyl-6-hydroxy-3-cyclohexene-1-carboxylate => (1R,6R)-6-Hydroxy-2-succinylcyclohexa-2,4-diene-1-carboxylate. Reaction R08166. No gene is listed for this step.
4) (1R,6R)-6-Hydroxy-2-succinylcyclohexa-2,4-diene-1-carboxylate => 2-Succinylbenzoate. 2-Succinylbenzoate + H2O <=> (1R,6R)-6-Hydroxy-2-succinylcyclohexa-2,4-diene-1-carboxylate (R04031, EC 4.2.1.113). Catalysed by o-succinylbenzoate synthase: CA2559_11263.
5) 2-Succinylbenzoate => 2-Succinylbenzoyl-CoA. ATP + 2-Succinylbenzoate + CoA <=> AMP + Diphosphate + 2-Succinylbenzoyl-CoA (R04030, EC 6.2.1.26). Catalysed by o-succinylbenzoate---CoA ligase: CA2559_08306.
6) 2-Succinylbenzoyl-CoA => 1,4-Dihydroxy-2-naphthoyl-CoA. 2-Succinylbenzoyl-CoA <=> 1,4-Dihydroxy-2-naphthoyl-CoA + H2O (R07263, EC 4.1.3.36). Catalysed by naphthoate synthase: CA2559_10533.
7) 1,4-Dihydroxy-2-naphthoyl-CoA => 1,4-Dihydroxy-2-naphthoate. 1,4-Dihydroxy-2-naphthoyl-CoA + H2O <=> 1,4-Dihydroxy-2-naphthoate + CoA (R07262, EC 3.1.2.28). Catalysed by 1,4-dihydroxy-2-naphthoyl-CoA hydrolase: CA2559_09903.
8) 1,4-Dihydroxy-2-naphthoate + all-trans-Polyprenyl diphosphate => Demethylmenaquinol. all-trans-Polyprenyl diphosphate + 1,4-Dihydroxy-2-naphthoate <=> Demethylmenaquinol + Diphosphate + CO2 (R10757, EC 2.5.1.74). Catalysed by 1,4-dihydroxy-2-naphthoate polyprenyltransferase: CA2559_11273.
9) Demethylmenaquinol => Menaquinol. Demethylmenaquinol + S-Adenosyl-L-methionine <=> Menaquinol + S-Adenosyl-L-homocysteine (R09736, EC 2.1.1.163). Catalysed by demethylmenaquinone methyltransferase / 2-methoxy-6-polyprenyl-1,4-benzoquinol methylase: CA2559_12248.

## De novo pyrimidine biosynthesis, glutamine (+ PRPP) => UMP (module M00051, partly present)
1) L-Glutamine => Carbamoyl phosphate. 2 ATP + L-Glutamine + HCO3- + H2O <=> 2 ADP + Orthophosphate + L-Glutamate + Carbamoyl phosphate (R00575, EC 6.3.5.5). Catalysed by carbamoyl-phosphate synthase large subunit: CA2559_12823; carbamoyl-phosphate synthase small subunit: CA2559_05860.
2) Carbamoyl phosphate => N-Carbamoyl-L-aspartate. Carbamoyl phosphate + L-Aspartate <=> Orthophosphate + N-Carbamoyl-L-aspartate (R01397, EC 2.1.3.2). Catalysed by aspartate carbamoyltransferase catalytic subunit: CA2559_10323.
3) N-Carbamoyl-L-aspartate => (S)-Dihydroorotate. (S)-Dihydroorotate + H2O <=> N-Carbamoyl-L-aspartate (R01993, EC 3.5.2.3). Catalysed by dihydroorotase: CA2559_01635, CA2559_08046.
4) (S)-Dihydroorotate => Orotate. (S)-Dihydroorotate + Quinone <=> Orotate + Hydroquinone (R01868, EC 1.3.5.2). Catalysed by dihydroorotate dehydrogenase: CA2559_08446.
5) Orotate + 5-Phospho-alpha-D-ribose 1-diphosphate => Orotidine 5'-phosphate. Orotidine 5'-phosphate + Diphosphate <=> Orotate + 5-Phospho-alpha-D-ribose 1-diphosphate (R01870, EC 2.4.2.10). Catalysed by orotate phosphoribosyltransferase: CA2559_07951.
6) Orotidine 5'-phosphate => UMP. Orotidine 5'-phosphate <=> UMP + CO2 (R00965, EC 4.1.1.23). Catalysed by orotidine-5'-phosphate decarboxylase: CA2559_13603.

## Pantothenate biosynthesis, valine/L-aspartate => pantothenate (module M00119, partly present)
1) L-Valine <=> 3-Methyl-2-oxobutanoic acid. L-Valine + 2-Oxoglutarate <=> 3-Methyl-2-oxobutanoic acid + L-Glutamate (R01214, EC 2.6.1.42). Catalysed by branched-chain amino acid aminotransferase: CA2559_05235, CA2559_07060, CA2559_09633.
2) 3-Methyl-2-oxobutanoic acid => 2-Dehydropantoate. 5,10-Methylenetetrahydrofolate + 3-Methyl-2-oxobutanoic acid + H2O <=> Tetrahydrofolate + 2-Dehydropantoate (R01226, EC 2.1.2.11). Catalysed by 3-methyl-2-oxobutanoate hydroxymethyltransferase: CA2559_10683.
3) 2-Dehydropantoate => (R)-Pantoate. Reaction R02472. No gene is listed for this step.
4) New starting compound: L-Aspartate => beta-Alanine. L-Aspartate <=> beta-Alanine + CO2 (R00489, EC 4.1.1.11). Catalysed by aspartate 1-decarboxylase: CA2559_01435.
5) (R)-Pantoate + beta-Alanine => Pantothenate. ATP + (R)-Pantoate + beta-Alanine <=> AMP + Diphosphate + Pantothenate (R02473, EC 6.3.2.1). Catalysed by pantoate--beta-alanine ligase: CA2559_01430.

## C1-unit interconversion, prokaryotes (module M00140, partly present)
1) Tetrahydrofolate => 5,10-Methylenetetrahydrofolate. 5,10-Methylenetetrahydrofolate + Glycine + H2O <=> Tetrahydrofolate + L-Serine (R00945, EC 2.1.2.1). Catalysed by glycine hydroxymethyltransferase: CA2559_09233.
2) 5,10-Methylenetetrahydrofolate <=> 5,10-Methenyltetrahydrofolate. 5,10-Methylenetetrahydrofolate + NADP+ <=> 5,10-Methenyltetrahydrofolate + NADPH (R01220, EC 1.5.1.5). Catalysed by methylenetetrahydrofolate dehydrogenase (NADP+) / methenyltetrahydrofolate cyclohydrolase: CA2559_05920.
3) 5,10-Methenyltetrahydrofolate <=> 10-Formyltetrahydrofolate. 5,10-Methenyltetrahydrofolate + H2O <=> 10-Formyltetrahydrofolate + H+ (R01655, EC 3.5.4.9). Catalysed by methylenetetrahydrofolate dehydrogenase (NADP+) / methenyltetrahydrofolate cyclohydrolase: CA2559_05920.
4) 10-Formyltetrahydrofolate => Tetrahydrofolate. Reaction R00943. No gene is listed for this step.

## Thiamine biosynthesis, archaea, AIR (+ NAD+) => TMP/TPP (module M00896, partly present)
1) Glycine + NAD+ => ADP-5-ethyl-4-methylthiazole-2-carboxylate. Reaction R12026. No gene is listed for this step.
2) ADP-5-ethyl-4-methylthiazole-2-carboxylate => 2-(2-Carboxy-4-methylthiazol-5-yl)ethyl phosphate. Reaction R10711. No gene is listed for this step.
3) New starting compound: Aminoimidazole ribotide => 4-Amino-2-methyl-5-(phosphooxymethyl)pyrimidine. Reaction R03472. No gene is listed for this step.
4) 4-Amino-2-methyl-5-(phosphooxymethyl)pyrimidine => 4-Amino-5-hydroxymethyl-2-methylpyrimidine diphosphate. ATP + 4-Amino-2-methyl-5-(phosphooxymethyl)pyrimidine <=> ADP + 4-Amino-5-hydroxymethyl-2-methylpyrimidine diphosphate (R04509, EC 2.7.4.7). Catalysed by hydroxymethylpyrimidine/phosphomethylpyrimidine kinase: CA2559_10848.
5) 4-Amino-5-hydroxymethyl-2-methylpyrimidine diphosphate + 2-(2-Carboxy-4-methylthiazol-5-yl)ethyl phosphate => Thiamin monophosphate. 4-Amino-5-hydroxymethyl-2-methylpyrimidine diphosphate + 2-(2-Carboxy-4-methylthiazol-5-yl)ethyl phosphate <=> Thiamin monophosphate + Diphosphate + CO2 (R10712, EC 2.5.1.3). Catalysed by thiamine-phosphate pyrophosphorylase: CA2559_10858.
6) Thiamin monophosphate => Thiamin diphosphate. ATP + Thiamin monophosphate <=> ADP + Thiamin diphosphate (R00617, EC 2.7.4.16). Catalysed by thiamine-monophosphate kinase: CA2559_04400.

## Further reactions
* 2-Methoxy-6-all-trans-polyprenyl-1,4-benzoquinol => 5-Methoxy-2-methyl-3-(all-trans-polyprenyl)benzene-1,4-diol. S-Adenosyl-L-methionine + 2-Methoxy-6-all-trans-polyprenyl-1,4-benzoquinol <=> S-Adenosyl-L-homocysteine + 5-Methoxy-2-methyl-3-(all-trans-polyprenyl)benzene-1,4-diol (R09737, EC 2.1.1.201). Catalysed by demethylmenaquinone methyltransferase / 2-methoxy-6-polyprenyl-1,4-benzoquinol methylase: CA2559_12248.
* Cob(II)yrinate a,c diamide => Adenosyl cobyrinate a,c diamide. 2 ATP + 2 Cob(II)yrinate a,c diamide + [Reduced NADPH---hemoprotein reductase] <=> 2 Triphosphate + 2 Adenosyl cobyrinate a,c diamide + [Oxidized NADPH---hemoprotein reductase] (R12184, EC 2.5.1.17). Catalysed by cob(I)alamin adenosyltransferase: CA2559_09091.
* Coproporphyrin III => Fe-coproporphyrin III. Fe-coproporphyrin III + 2 H+ <=> Coproporphyrin III + Fe2+ (R11329, EC 4.99.1.9). Catalysed by protoporphyrin/coproporphyrin ferrochelatase: CA2559_03660.
* D-Fructose 6-phosphate => D-Mannose 6-phosphate. D-Mannose 6-phosphate <=> D-Fructose 6-phosphate (R00772, EC 5.3.1.8). Catalysed by mannose-6-phosphate isomerase: CA2559_12883.
* UDP-glucose => UDP-glucuronate. UDP-glucose + H2O + 2 NAD+ <=> UDP-glucuronate + 2 NADH + 2 H+ (R00286, EC 1.1.1.22). Catalysed by UDPglucose 6-dehydrogenase: CA2559_13173.
* D-Glucuronate => L-Gulonate. L-Gulonate + NADP+ <=> D-Glucuronate + NADPH + H+ (R01481, EC 1.1.1.2). Catalysed by alcohol dehydrogenase (NADP+): CA2559_11288.
* 2-Oxo-3-hydroxy-4-phosphobutanoate <=> O-Phospho-4-hydroxy-L-threonine. O-Phospho-4-hydroxy-L-threonine + 2-Oxoglutarate <=> 2-Oxo-3-hydroxy-4-phosphobutanoate + L-Glutamate (R05085, EC 2.6.1.52). Catalysed by phosphoserine aminotransferase: CA2559_08691.
* 3-Amino-2-oxopropyl phosphate => Pyridoxine phosphate. 3-Amino-2-oxopropyl phosphate + 1-Deoxy-D-xylulose 5-phosphate <=> Pyridoxine phosphate + Orthophosphate + 2 H2O (R05838, EC 2.6.99.2). Catalysed by pyridoxine 5-phosphate synthase: CA2559_04340.
* Pyridoxine phosphate => Pyridoxal phosphate. Pyridoxine phosphate + Oxygen <=> Hydrogen peroxide + Pyridoxal phosphate (R00278, EC 1.4.3.5). Catalysed by pyridoxamine 5'-phosphate oxidase: CA2559_11923.
* 3-Aminopropanal => beta-Alanine. 3-Aminopropanal + NAD+ + H2O <=> beta-Alanine + NADH + H+ (R00904, EC 1.2.1.3). Catalysed by aldehyde dehydrogenase (NAD+): CA2559_08936.
* 8-Amino-7-(carboxyamino)nonanoate => Dethiobiotin. 8-Amino-7-(carboxyamino)nonanoate + ATP <=> Dethiobiotin + ADP + Orthophosphate (R12934, EC 6.3.3.3). Catalysed by dethiobiotin synthetase: CA2559_05390.
* gamma-L-Glutamyl-L-cysteine => Glutathione. ATP + gamma-L-Glutamyl-L-cysteine + Glycine <=> ADP + Orthophosphate + Glutathione (R00497, EC 6.3.2.3). Catalysed by glutathione synthase: CA2559_11008.
* Chorismate => 4-Amino-4-deoxychorismate. Chorismate + L-Glutamine <=> 4-Amino-4-deoxychorismate + L-Glutamate (R01716, EC 2.6.1.85). Catalysed by para-aminobenzoate synthetase component I: CA2559_09868.
* Heme => Heme O. Heme + H2O + trans,trans-Farnesyl diphosphate <=> Heme O + Diphosphate (R07411, EC 2.5.1.141). Catalysed by heme o synthase: CA2559_01175.
* Heme O => Heme A. Heme O + H2O + 2 Acceptor <=> Heme A + 2 Reduced acceptor (R07412, EC 1.17.99.9). Catalysed by heme a synthase: CA2559_06105.
* GTP => 7,8-Dihydroneopterin 3'-triphosphate. GTP + H2O <=> 7,8-Dihydroneopterin 3'-triphosphate + Formate (R00424, EC 3.5.4.16). Catalysed by GTP cyclohydrolase IA: CA2559_00785, CA2559_08636.
* 7,8-Dihydroneopterin 3'-triphosphate => 6-Pyruvoyltetrahydropterin. 7,8-Dihydroneopterin 3'-triphosphate <=> 6-Pyruvoyltetrahydropterin + Triphosphate (R04286, EC 4.2.3.12). Catalysed by 6-pyruvoyltetrahydropterin/6-carboxytetrahydropterin synthase: CA2559_02840, CA2559_13633.
* 4-Methyl-5-(2-phosphooxyethyl)thiazole + 4-Amino-5-hydroxymethyl-2-methylpyrimidine diphosphate => Thiamin monophosphate. 4-Amino-5-hydroxymethyl-2-methylpyrimidine diphosphate + 4-Methyl-5-(2-phosphooxyethyl)thiazole <=> Diphosphate + Thiamin monophosphate (R03223, EC 2.5.1.3). Catalysed by thiamine-phosphate pyrophosphorylase: CA2559_10858.
* NAD+ => NADP+. ATP + NAD+ <=> ADP + NADP+ (R00104, EC 2.7.1.23). Catalysed by NAD+ kinase: CA2559_04330.
* Dihydrofolate <=> Folate. Dihydrofolate + NAD+ <=> Folate + NADH + H+ (R02235, EC 1.5.1.3). Catalysed by dihydrofolate reductase: CA2559_13348.
* Folate => Tetrahydrofolate. Tetrahydrofolate + 2 NAD+ <=> Folate + 2 NADH + 2 H+ (R00937, EC 1.5.1.3). Catalysed by dihydrofolate reductase: CA2559_13348.
* Tetrahydrofolate <=> THF-L-glutamate. ATP + Tetrahydrofolate + L-Glutamate <=> ADP + Orthophosphate + THF-L-glutamate (R00942, EC 6.3.2.17). Catalysed by dihydrofolate synthase / folylpolyglutamate synthase: CA2559_06680.
* Folate => Tetrahydrofolate. Tetrahydrofolate + 2 NADP+ <=> Folate + 2 NADPH + 2 H+ (R00940, EC 1.5.1.3). Catalysed by dihydrofolate reductase: CA2559_13348.
* Dihydrofolate <=> Folate. Dihydrofolate + NADP+ <=> Folate + NADPH + H+ (R02236, EC 1.5.1.3). Catalysed by dihydrofolate reductase: CA2559_13348.
* Thiamine => 5-(2-Hydroxyethyl)-4-methylthiazole + 4-Amino-5-hydroxymethyl-2-methylpyrimidine. Thiamine + H2O <=> 4-Amino-5-hydroxymethyl-2-methylpyrimidine + 5-(2-Hydroxyethyl)-4-methylthiazole + H+ (R02133, EC 3.5.99.2). Catalysed by thiaminase (transcriptional activator TenA): CA2559_10853.
* 4-Amino-5-hydroxymethyl-2-methylpyrimidine => 4-Amino-2-methyl-5-(phosphooxymethyl)pyrimidine. ATP + 4-Amino-5-hydroxymethyl-2-methylpyrimidine <=> ADP + 4-Amino-2-methyl-5-(phosphooxymethyl)pyrimidine (R03471, EC 2.7.1.49). Catalysed by hydroxymethylpyrimidine/phosphomethylpyrimidine kinase: CA2559_10848.
* 5-(2-Hydroxyethyl)-4-methylthiazole => 4-Methyl-5-(2-phosphooxyethyl)thiazole. ATP + 5-(2-Hydroxyethyl)-4-methylthiazole <=> ADP + 4-Methyl-5-(2-phosphooxyethyl)thiazole (R04448, EC 2.7.1.50). Catalysed by hydroxyethylthiazole kinase: CA2559_10863.
* Enzyme N6-(dihydrolipoyl)lysine <=> Enzyme N6-(lipoyl)lysine. Enzyme N6-(dihydrolipoyl)lysine + NAD+ <=> Enzyme N6-(lipoyl)lysine + NADH + H+ (R07618, EC 1.8.1.4). Catalysed by dihydrolipoyl dehydrogenase: CA2559_06220, CA2559_12463.
* L-Methionine => S-Adenosyl-L-methionine. Orthophosphate + Diphosphate + S-Adenosyl-L-methionine <=> ATP + L-Methionine + H2O (R00177, EC 2.5.1.6). Catalysed by S-adenosylmethionine synthetase: CA2559_05975.
* Cob(I)alamin => Cobamide coenzyme. ATP + Cob(I)alamin <=> Triphosphate + Cobamide coenzyme (R01492, EC 2.5.1.17). Catalysed by cob(I)alamin adenosyltransferase: CA2559_09091.
* 3-(4-Hydroxyphenyl)pyruvate => Homogentisate. 3-(4-Hydroxyphenyl)pyruvate + Oxygen <=> Homogentisate + CO2 (R02521, EC 1.13.11.27). Catalysed by 4-hydroxyphenylpyruvate dioxygenase: CA2559_02600.
* L-Cysteine => [Enzyme]-S-sulfanylcysteine. [Enzyme]-cysteine + L-Cysteine <=> [Enzyme]-S-sulfanylcysteine + L-Alanine (R07460, EC 2.8.1.7). Catalysed by cysteine desulfurase: CA2559_08616.
* 7,8-Dihydrobiopterin => Tetrahydrobiopterin. Tetrahydrobiopterin + NADP+ <=> 7,8-Dihydrobiopterin + NADPH + H+ (R11765, EC 1.5.1.3). Catalysed by dihydrofolate reductase: CA2559_13348.
* THF-polyglutamate <=> THF-polyglutamate. ATP + THF-polyglutamate(n) + L-Glutamate <=> ADP + Orthophosphate + THF-polyglutamate(n+1) (R04241, EC 6.3.2.17). Catalysed by dihydrofolate synthase / folylpolyglutamate synthase: CA2559_06680.

## Modules complete in this genome
* Adenine ribonucleotide biosynthesis, IMP => ADP,ATP (M00049)
* Pyrimidine ribonucleotide biosynthesis, UMP => UDP/UTP,CDP/CTP (M00052)
* Coenzyme A biosynthesis, pantothenate => CoA (M00120)
* Heme biosynthesis, plants and bacteria, glutamate => heme (M00121)
* Biotin biosynthesis, pimeloyl-ACP/CoA => biotin (M00123)
* Lipoic acid biosynthesis, plants and bacteria, octanoyl-ACP => dihydrolipoyl-E2/H (M00881)
* NAD biosynthesis, tryptophan => quinolinate => NAD (M00912)
